One subsystem of AGORA2 Salmonella enterica subsp enterica serovar Heidelberg str SL476, a genome-scale metabolic model of Salmonella enterica subsp enterica serovar Heidelberg str SL476, version 2.01: 14 reactions and 21 genes.

reaction | equation | compartment | EC | gene rule | PMID
4-amino-5-hydroxymethyl-2-methylpyrimidine synthetase | 5-amino-1-(5-phospho-D-ribosyl)imidazole + H2O -> 4-Amino-5-hydroxymethyl-2-methylpyrimidine + glycolaldehyde + 0.5 O2 + phosphate | cytosol | - | SEHA_RS21750 | -
hydroxymethylpyrimidine kinase (ATP) | 4-Amino-5-hydroxymethyl-2-methylpyrimidine + ATP -> 4-Amino-2-methyl-5-phosphomethylpyrimidine + ADP + H+ | cytosol | 2.7.1.49 | SEHA_RS11880 | -
phosphomethylpyrimidine kinase | 4-Amino-2-methyl-5-phosphomethylpyrimidine + ATP -> 2-Methyl-4-amino-5-hydroxymethylpyrimidine diphosphate + ADP | cytosol | 2.7.4.7 | 454169.8.2293_18.peg | -
thiamine-phosphate diphosphorylase | 2-Methyl-4-amino-5-hydroxymethylpyrimidine diphosphate + 4-Methyl-5-(2-phosphoethyl)-thiazole + H+ -> Diphosphate + Thiamin monophosphate | cytosol | 2.5.1.3 | SEHA_RS21745 | -
thiamine-phosphate kinase | ATP + Thiamin monophosphate -> ADP + Thiamine diphosphate | cytosol | 2.7.4.16 | WP_000742083.1 or SEHA_RS03035 | -
Thiamine-phosphate diphosphorylase | 2-Methyl-4-amino-5-hydroxymethylpyrimidine diphosphate + 4-Methyl-5-[2-(phosphonooxy)ethyl]-1,3-thiazole-2-carboxylate + 2 H+ <-> CO2 + Diphosphate + Thiamin monophosphate | cytosol | - | 454169.8.4257_5.peg | -
4-amino-2-methyl-5-phosphomethylpyrimidine synthetase | 5-amino-1-(5-phospho-D-ribosyl)imidazole + H2O + NAD+ -> 4-Amino-2-methyl-5-phosphomethylpyrimidine + 2 Formate + 3 H+ + NADH | cytosol | - | - | -
4-amino-2-methyl-5-phosphomethylpyrimidine synthetase | 5-amino-1-(5-phospho-D-ribosyl)imidazole + S-Adenosyl-L-methionine -> 4-Amino-2-methyl-5-phosphomethylpyrimidine + carbon monoxide + 5-Deoxyadenosine + Formate + 2 H+ + L-methionine | cytosol | - | 454169.8.4258_16.peg | -
tRNA uracil 4-sulfurtransferase | Adenylyl-[ThiS protein] + S-sulfanylcysteine-[IscS protein] + NADPH <-> AMP + HS-[IscS protein] + NADP+ + Thiocarboxy-[ThiS protein] | cytosol | - | 454169.8.555_21.peg | -
Thiazole synthase | 1-deoxy-D-xylulose 5-phosphate + Iminoglycine + Thiocarboxy-[ThiS protein] <-> 2-[(2R,5Z)-2-Carboxy-4-methylthiazol-5(2H)-ylidene]ethyl phosphate + 2 H2O + H+ + [ThiS protein] | cytosol | - | 454169.8.4254.peg | -
thiazole phosphate synthesis | ATP + L-cysteine + 1-deoxy-D-xylulose 5-phosphate + L-tyrosine -> 4-Hydroxy-benzyl alcohol + 4-Methyl-5-(2-phosphoethyl)-thiazole + L-alanine + AMP + CO2 + H2O + H+ + Diphosphate | cytosol | - | (WP_001166847.1 or SEHA_RS21735) and SEHA_RS21730 and WP_000143859.1 and unknown genes and SEHA_RS21740 | -
thiamine kinase | ATP + Thiamin -> ADP + H+ + Thiamin monophosphate | cytosol | 2.7.1.89 | WP_001257333.1 or SEHA_RS06880 | -
thiaminase | H2O + Thiamin -> 4-Amino-5-hydroxymethyl-2-methylpyrimidine + 4-Methyl-5-(2-hydroxyethyl)-thiazole + H+ | cytosol | 3.5.99.2 | WP_001237059.1 or SEHA_RS04360 | -
hydroxyethylthiazole kinase | 4-Methyl-5-(2-hydroxyethyl)-thiazole + ATP -> 4-Methyl-5-(2-phosphoethyl)-thiazole + ADP + H+ | cytosol | 2.7.1.50 | WP_001182161.1 or SEHA_RS11885 | -

Genes: SEHA_RS21750, 454169.8.4258_16.peg, 454169.8.4254.peg, WP_001182161.1, SEHA_RS11885, SEHA_RS11880, 454169.8.2293_18.peg, 454169.8.555_21.peg, WP_001166847.1, SEHA_RS21735, SEHA_RS21730, WP_000143859.1, SEHA_RS21740, WP_001257333.1, SEHA_RS06880, WP_001237059.1, SEHA_RS04360, WP_000742083.1, SEHA_RS03035, SEHA_RS21745, 454169.8.4257_5.peg

Subsystem: Thiamine metabolism